AGORA2 Staphylococcus aureus subsp aureus 21236: Alanine and aspartate metabolism
Organism: Staphylococcus aureus subsp aureus 21236
8 reactions and 8 genes.

1. L-alanine dehydrogenase, EC 1.4.1.1
   L-alanine + H2O + NAD+ -> H+ + NADH + Ammonium + Pyruvate  (cytosol)
   Genes: 904739.3.777.peg or 904739.3.2529.peg

2. Alanine Racemase, EC 5.1.1.1
   L-alanine <-> D-alanine  (cytosol)
   Genes: 904739.3.1278.peg

3. D-alanine--D-alanine ligase (EC 6.3.2.4)
   2 D-alanine + ATP -> ADP + D-Alanyl-D-alanine + H+ + phosphate  (cytosol)

4. Argininosuccinate Lyase, EC 4.3.2.1
   N(omega)-(L-Arginino)succinate <-> L-arginine + Fumarate  (cytosol)
   Genes: 904739.3.2062_26.peg or 904739.3.46_25.peg

5. Argininosuccinate Synthase, EC 6.3.4.5
   L-aspartate + ATP + L-citrulline -> AMP + N(omega)-(L-Arginino)succinate + H+ + Diphosphate  (cytosol)
   Genes: 904739.3.2063_23.peg

6. Asparagine Synthase (Glutamine-Hydrolysing), EC 6.3.5.4
   L-aspartate + ATP + L-glutamine + H2O -> AMP + L-asparagine + L-glutamate + H+ + Diphosphate  (cytosol)

7. L-Asparagine Amidohydrolase / Cyanoamino Acid Metabolism / Nitrogen Metabolism Ec:3.5.1.1 Ec:3.5.1.38
   L-asparagine + H2O -> L-aspartate + Ammonium  (cytosol)
   Genes: 904739.3.2567_15.peg

8. Aspartate Transaminase, EC 2.6.1.1
   2-Oxoglutarate + L-aspartate <-> L-glutamate + Oxaloacetate  (cytosol)
   Genes: 904739.3.856.peg

Genes: 904739.3.777.peg, 904739.3.2529.peg, 904739.3.1278.peg, 904739.3.2062_26.peg, 904739.3.46_25.peg, 904739.3.2063_23.peg, 904739.3.856.peg, 904739.3.2567_15.peg